L_lactis_NZ9000 (DriesClose/Validation-PaRMMoSaHN): reductive acetyl coenzyme A pathway I (homoacetogenic bacteria)
Organism: an organism or community that the file does not name
3 reactions and 2 genes.

reaction | equation | compartment | EC | gene rule | PMID
rxn00690_c0: Formate:tetrahydrofolate ligase (ADP-forming) | ATP + Formate + Tetrahydrofolate → Phosphate + ADP + 10-Formyltetrahydrofolate | cytosol | 6.3.4.3 | KDHFCO_08270 | -
rxn01211_c0: 5,10-Methenyltetrahydrofolate 5-hydrolase(decyclizing) | H2O + 5-10-Methenyltetrahydrofolate ⇌ H+ + 10-Formyltetrahydrofolate | cytosol | 3.5.4.9 | KDHFCO_08795 | -
rxn00907_c0: 5,10-methylenetetrahydrofolate:NADP+ oxidoreductase | NADP + 5-10-Methylenetetrahydrofolate ⇌ NADPH + 5-10-Methenyltetrahydrofolate | cytosol | 1.5.1.5 | KDHFCO_08795 | -